Cardiolipin Biosynthesis CL(i-13:0/a-15:0/i-16:0/a-13:0) (SMP0055767, PW056684)

Organism: Homo sapiens
Category: Disease

Summary:
Cardiolipin (CL) is an important component of the inner mitochondrial membrane where it constitutes about 20% of the total lipid composition. It is essential for the optimal function of numerous enzymes that are involved in mitochondrial energy metabolism. (Wikipedia) Cardiolipin biosynthesis occurs mainly in the mitochondria, but there also exists an alternative synthesis route for CDP-diacylglycerol that takes place in the endoplasmic reticulum. This second route may supplement this pathway. All membrane-localized enzymes are coloured dark green in the image. First, dihydroxyacetone phosphate (or glycerone phosphate) from glycolysis is used by the cytosolic enzyme glycerol-3-phosphate dehydrogenase [NAD(+)] to synthesize sn-glycerol 3-phosphate. Second, the mitochondrial outer membrane enzyme glycerol-3-phosphate acyltransferase esterifies an acyl-group to the sn-1 position of sn-glycerol 3-phosphate to form 1-acyl-sn-glycerol 3-phosphate (lysophosphatidic acid or LPA). Third, the enzyme 1-acyl-sn-glycerol-3-phosphate acyltransferase converts LPA into phosphatidic acid (PA or 1,2-diacyl-sn-glycerol 3-phosphate) by esterifying an acyl-group to the sn-2 position of the glycerol backbone. PA is then transferred to the inner mitochondrial membrane to continue cardiolipin synthesis. Fourth, magnesium-dependent phosphatidate cytidylyltransferase catalyzes the conversion of PA into CDP-diacylglycerol. Fifth, CDP-diacylglycerol--glycerol-3-phosphate 3-phosphatidyltransferase synthesizes phosphatidylglycerophosphate (PGP). Sixth, phosphatidylglycerophosphatase and protein-tyrosine phosphatase dephosphorylates PGP to form phosphatidylglycerol (PG). Last, cardiolipin synthase catalyzes the synthesis of cardiolipin by transferring a phosphatidyl group from a second CDP-diacylglycerol to PG. It requires a divalent metal cation cofactor. Newly synthesized cardiolipins undergo remodeling, a process carried out by the enzyme tafazzin. A mutated tafazzin gene disrupts this post-synthetic remodeling and causes Barth syndrome (BTHS), an X-linked human disease (PMID: 16973164). BTHS patients seem to lack acyl specificity and consequently, many potential cardiolipin species can exist (PMID: 16226238).

Reactions and transport:
1. NADH + Dihydroxyacetone phosphate + Hydrogen Ion => NAD + Glycerol 3-phosphate; enzyme: Glycerol-3-phosphate dehydrogenase [NAD(+)], cytoplasmic (GPD1)
2. Isotridecanoyl-CoA + Glycerol 3-phosphate => Coenzyme A + LPA(i-13:0/0:0); enzyme: Glycerol-3-phosphate acyltransferase 1, mitochondrial (GPAM)
3. LPA(i-13:0/0:0) + Anteisopentadecanoyl-CoA => Coenzyme A + PA(i-13:0/a-15:0); enzyme: 1-acyl-sn-glycerol-3-phosphate acyltransferase epsilon (AGPAT5)
4. Cytidine triphosphate + PA(i-13:0/a-15:0) => CDP-DG(i-13:0/a-15:0) + Pyrophosphate; enzyme: Phosphatidate cytidylyltransferase 2 (CDS2); EC 2.7.7.41
5. CDP-DG(i-13:0/a-15:0) + Glycerol 3-phosphate => PGP(i-13:0/a-15:0) + Cytidine monophosphate; enzyme: CDP-diacylglycerol--glycerol-3-phosphate 3-phosphatidyltransferase, mitochondrial (PGS1); EC 2.7.8.5
6. PGP(i-13:0/a-15:0) + Water => PG(i-13:0/a-15:0) + Phosphate; enzyme: Phosphatidylglycerophosphatase and protein-tyrosine phosphatase 1 (PTPMT1)
7. PG(i-13:0/a-15:0) + CDP-DG(i-16:0/a-13:0) => Cytidine monophosphate + CL(i-13:0/a-15:0/i-16:0/a-13:0); enzyme: Cardiolipin synthase (CRLS1)

Linked pathways:
Glycolysis via Dihydroxyacetone phosphate

Proteins:
Phosphatidate cytidylyltransferase 2 (CDS2, O95674); Cardiolipin synthase (CRLS1, Q9UJA2); CDP-diacylglycerol--glycerol-3-phosphate 3-phosphatidyltransferase, mitochondrial (PGS1, Q32NB8); Glycerol-3-phosphate acyltransferase 1, mitochondrial (GPAM, Q9HCL2); Glycerol-3-phosphate dehydrogenase [NAD(+)], cytoplasmic (GPD1, P21695); Phosphatidylglycerophosphatase and protein-tyrosine phosphatase 1 (PTPMT1, Q8WUK0); 1-acyl-sn-glycerol-3-phosphate acyltransferase epsilon (AGPAT5, Q9NUQ2)

Metabolites:
Anteisopentadecanoyl-CoA; CDP-DG(i-13:0/a-15:0); CDP-DG(i-16:0/a-13:0); CL(i-13:0/a-15:0/i-16:0/a-13:0); Coenzyme A; Cytidine monophosphate; Cytidine triphosphate; Dihydroxyacetone phosphate; Glycerol 3-phosphate; Hydrogen Ion; Isotridecanoyl-CoA; LPA(i-13:0/0:0); NAD; NADH; PA(i-13:0/a-15:0); PG(i-13:0/a-15:0); PGP(i-13:0/a-15:0); Phosphate; Pyrophosphate; Water

References:
PMID 16678169, PMID 21173190, PMID 22409430, PMID 18238778, PMID 16460752, PMID 24549054, PMID 7772607, PMID 14702039, PMID 17974005